Metabolic pathways - Plutella xylostella (diamondback moth) (part 1 of 9)
KEGG pathway pxy01100
Organism: Plutella xylostella (diamondback moth) (Eukaryotes > Animals > Insects > Lepidoptera)
Projected from a reference pathway through KEGG orthologs, so not all of it need apply to this organism.
Class: Pathway map

[Fatty acid biosynthesis, elongation (module M00083, complete in this genome)]
(1) Acetyl-[acyl-carrier protein] + Malonyl-[acyl-carrier protein] <=> Acetoacetyl-[acp]. Acetyl-[acyl-carrier protein] + Malonyl-[acyl-carrier protein] <=> Acetoacetyl-[acp] + CO2 + Acyl-carrier protein (R04355, EC 2.3.1.179, 2.3.1.85). Catalysed by fatty acid synthase, animal type: LOC105386886 (105386886), LOC105386888 (105386888), LOC105386889 (105386889), LOC105386890 (105386890), LOC105386891 (105386891), FASN1 (105393722), FASN3 (105393935); 3-oxoacyl-[acyl-carrier-protein] synthase II: LOC105380423 (105380423).
(2) Acetoacetyl-[acp] <=> (3R)-3-Hydroxybutanoyl-[acyl-carrier protein]. (3R)-3-Hydroxybutanoyl-[acyl-carrier protein] + NADP+ <=> Acetoacetyl-[acp] + NADPH + H+ (R04533, EC 2.3.1.85). Catalysed by fatty acid synthase, animal type: LOC105386886, LOC105386888, LOC105386889, LOC105386890, LOC105386891, FASN1, FASN3.
(3) (3R)-3-Hydroxybutanoyl-[acyl-carrier protein] <=> But-2-enoyl-[acyl-carrier protein]. (3R)-3-Hydroxybutanoyl-[acyl-carrier protein] <=> But-2-enoyl-[acyl-carrier protein] + H2O (R04428, EC 2.3.1.85). Catalysed by fatty acid synthase, animal type: LOC105386886, LOC105386888, LOC105386889, LOC105386890, LOC105386891, FASN1, FASN3.
(4) But-2-enoyl-[acyl-carrier protein] <=> Butyryl-[acp]. Butyryl-[acp] + NADP+ <=> But-2-enoyl-[acyl-carrier protein] + NADPH + H+ (R04430, EC 2.3.1.85, 1.3.1.-). Catalysed by fatty acid synthase, animal type: LOC105386886, LOC105386888, LOC105386889, LOC105386890, LOC105386891, FASN1, FASN3; mitochondrial enoyl-[acyl-carrier protein] reductase / trans-2-enoyl-CoA reductase: LOC105388157 (105388157).
(5) Butyryl-[acp] + Malonyl-[acyl-carrier protein] <=> 3-Oxohexanoyl-[acp]. Butyryl-[acp] + Malonyl-[acyl-carrier protein] <=> 3-Oxohexanoyl-[acp] + CO2 + Acyl-carrier protein (R04952, EC 2.3.1.179, 2.3.1.85). Catalysed by fatty acid synthase, animal type: LOC105386886, LOC105386888, LOC105386889, LOC105386890, LOC105386891, FASN1, FASN3; 3-oxoacyl-[acyl-carrier-protein] synthase II: LOC105380423.
(6) 3-Oxohexanoyl-[acp] <=> (3R)-3-Hydroxyhexanoyl-[acyl-carrier protein]. (3R)-3-Hydroxyhexanoyl-[acyl-carrier protein] + NADP+ <=> 3-Oxohexanoyl-[acp] + NADPH + H+ (R04953, EC 2.3.1.85). Catalysed by fatty acid synthase, animal type: LOC105386886, LOC105386888, LOC105386889, LOC105386890, LOC105386891, FASN1, FASN3.
(7) (3R)-3-Hydroxyhexanoyl-[acyl-carrier protein] <=> trans-Hex-2-enoyl-[acp]. (3R)-3-Hydroxyhexanoyl-[acyl-carrier protein] <=> trans-Hex-2-enoyl-[acp] + H2O (R04954, EC 2.3.1.85). Catalysed by fatty acid synthase, animal type: LOC105386886, LOC105386888, LOC105386889, LOC105386890, LOC105386891, FASN1, FASN3.
(8) trans-Hex-2-enoyl-[acp] <=> Hexanoyl-[acp]. Hexanoyl-[acp] + NADP+ <=> trans-Hex-2-enoyl-[acp] + NADPH + H+ (R04956, EC 2.3.1.85, 1.3.1.-). Catalysed by fatty acid synthase, animal type: LOC105386886, LOC105386888, LOC105386889, LOC105386890, LOC105386891, FASN1, FASN3; mitochondrial enoyl-[acyl-carrier protein] reductase / trans-2-enoyl-CoA reductase: LOC105388157.
(9) Hexanoyl-[acp] + Malonyl-[acyl-carrier protein] <=> 3-Oxooctanoyl-[acp]. Hexanoyl-[acp] + Malonyl-[acyl-carrier protein] <=> 3-Oxooctanoyl-[acp] + CO2 + Acyl-carrier protein (R04957, EC 2.3.1.179, 2.3.1.85). Catalysed by fatty acid synthase, animal type: LOC105386886, LOC105386888, LOC105386889, LOC105386890, LOC105386891, FASN1, FASN3; 3-oxoacyl-[acyl-carrier-protein] synthase II: LOC105380423.
(10) 3-Oxooctanoyl-[acp] <=> (3R)-3-Hydroxyoctanoyl-[acyl-carrier protein]. (3R)-3-Hydroxyoctanoyl-[acyl-carrier protein] + NADP+ <=> 3-Oxooctanoyl-[acp] + NADPH + H+ (R04536, EC 2.3.1.85). Catalysed by fatty acid synthase, animal type: LOC105386886, LOC105386888, LOC105386889, LOC105386890, LOC105386891, FASN1, FASN3.
(11) (3R)-3-Hydroxyoctanoyl-[acyl-carrier protein] <=> trans-Oct-2-enoyl-[acp]. (3R)-3-Hydroxyoctanoyl-[acyl-carrier protein] <=> trans-Oct-2-enoyl-[acp] + H2O (R04537, EC 2.3.1.85). Catalysed by fatty acid synthase, animal type: LOC105386886, LOC105386888, LOC105386889, LOC105386890, LOC105386891, FASN1, FASN3.
(12) trans-Oct-2-enoyl-[acp] <=> Octanoyl-[acp]. Octanoyl-[acp] + NADP+ <=> trans-Oct-2-enoyl-[acp] + NADPH + H+ (R04959, EC 2.3.1.85, 1.3.1.-). Catalysed by fatty acid synthase, animal type: LOC105386886, LOC105386888, LOC105386889, LOC105386890, LOC105386891, FASN1, FASN3; mitochondrial enoyl-[acyl-carrier protein] reductase / trans-2-enoyl-CoA reductase: LOC105388157.
(13) Octanoyl-[acp] + Malonyl-[acyl-carrier protein] <=> 3-Oxodecanoyl-[acp]. Octanoyl-[acp] + Malonyl-[acyl-carrier protein] <=> 3-Oxodecanoyl-[acp] + CO2 + Acyl-carrier protein (R04960, EC 2.3.1.179, 2.3.1.85). Catalysed by fatty acid synthase, animal type: LOC105386886, LOC105386888, LOC105386889, LOC105386890, LOC105386891, FASN1, FASN3; 3-oxoacyl-[acyl-carrier-protein] synthase II: LOC105380423.
(14) 3-Oxodecanoyl-[acp] <=> (3R)-3-Hydroxydecanoyl-[acyl-carrier protein]. (3R)-3-Hydroxydecanoyl-[acyl-carrier protein] + NADP+ <=> 3-Oxodecanoyl-[acp] + NADPH (R04534, EC 2.3.1.85). Catalysed by fatty acid synthase, animal type: LOC105386886, LOC105386888, LOC105386889, LOC105386890, LOC105386891, FASN1, FASN3.
(15) (3R)-3-Hydroxydecanoyl-[acyl-carrier protein] <=> trans-Dec-2-enoyl-[acp]. (3R)-3-Hydroxydecanoyl-[acyl-carrier protein] <=> trans-Dec-2-enoyl-[acp] + H2O (R04535, EC 2.3.1.85). Catalysed by fatty acid synthase, animal type: LOC105386886, LOC105386888, LOC105386889, LOC105386890, LOC105386891, FASN1, FASN3.
(16) trans-Dec-2-enoyl-[acp] <=> Decanoyl-[acp]. Decanoyl-[acp] + NADP+ <=> trans-Dec-2-enoyl-[acp] + NADPH + H+ (R04962, EC 2.3.1.85, 1.3.1.-). Catalysed by fatty acid synthase, animal type: LOC105386886, LOC105386888, LOC105386889, LOC105386890, LOC105386891, FASN1, FASN3; mitochondrial enoyl-[acyl-carrier protein] reductase / trans-2-enoyl-CoA reductase: LOC105388157.
(17) Decanoyl-[acp] + Malonyl-[acyl-carrier protein] <=> 3-Oxododecanoyl-[acp]. Decanoyl-[acp] + Malonyl-[acyl-carrier protein] <=> 3-Oxododecanoyl-[acp] + CO2 + Acyl-carrier protein (R04963, EC 2.3.1.179, 2.3.1.85). Catalysed by fatty acid synthase, animal type: LOC105386886, LOC105386888, LOC105386889, LOC105386890, LOC105386891, FASN1, FASN3; 3-oxoacyl-[acyl-carrier-protein] synthase II: LOC105380423.
(18) 3-Oxododecanoyl-[acp] <=> (3R)-3-Hydroxydodecanoyl-[acyl-carrier protein]. (3R)-3-Hydroxydodecanoyl-[acyl-carrier protein] + NADP+ <=> 3-Oxododecanoyl-[acp] + NADPH + H+ (R04964, EC 2.3.1.85). Catalysed by fatty acid synthase, animal type: LOC105386886, LOC105386888, LOC105386889, LOC105386890, LOC105386891, FASN1, FASN3.
(19) (3R)-3-Hydroxydodecanoyl-[acyl-carrier protein] <=> trans-Dodec-2-enoyl-[acp]. (3R)-3-Hydroxydodecanoyl-[acyl-carrier protein] <=> trans-Dodec-2-enoyl-[acp] + H2O (R04965, EC 2.3.1.85). Catalysed by fatty acid synthase, animal type: LOC105386886, LOC105386888, LOC105386889, LOC105386890, LOC105386891, FASN1, FASN3.
(20) trans-Dodec-2-enoyl-[acp] <=> Dodecanoyl-[acyl-carrier protein]. Dodecanoyl-[acyl-carrier protein] + NADP+ <=> trans-Dodec-2-enoyl-[acp] + NADPH + H+ (R04725, EC 2.3.1.85, 1.3.1.-). Catalysed by fatty acid synthase, animal type: LOC105386886, LOC105386888, LOC105386889, LOC105386890, LOC105386891, FASN1, FASN3; mitochondrial enoyl-[acyl-carrier protein] reductase / trans-2-enoyl-CoA reductase: LOC105388157.
(21) Dodecanoyl-[acyl-carrier protein] + Malonyl-[acyl-carrier protein] <=> 3-Oxotetradecanoyl-[acp]. Dodecanoyl-[acyl-carrier protein] + Malonyl-[acyl-carrier protein] <=> 3-Oxotetradecanoyl-[acp] + CO2 + Acyl-carrier protein (R04726, EC 2.3.1.179, 2.3.1.85). Catalysed by fatty acid synthase, animal type: LOC105386886, LOC105386888, LOC105386889, LOC105386890, LOC105386891, FASN1, FASN3; 3-oxoacyl-[acyl-carrier-protein] synthase II: LOC105380423.
(22) 3-Oxotetradecanoyl-[acp] <=> (3R)-3-Hydroxytetradecanoyl-[acyl-carrier protein]. (3R)-3-Hydroxytetradecanoyl-[acyl-carrier protein] + NADP+ <=> 3-Oxotetradecanoyl-[acp] + NADPH + H+ (R04566, EC 2.3.1.85). Catalysed by fatty acid synthase, animal type: LOC105386886, LOC105386888, LOC105386889, LOC105386890, LOC105386891, FASN1, FASN3.
(23) (3R)-3-Hydroxytetradecanoyl-[acyl-carrier protein] <=> trans-Tetradec-2-enoyl-[acp]. (3R)-3-Hydroxytetradecanoyl-[acyl-carrier protein] <=> trans-Tetradec-2-enoyl-[acp] + H2O (R04568, EC 2.3.1.85). Catalysed by fatty acid synthase, animal type: LOC105386886, LOC105386888, LOC105386889, LOC105386890, LOC105386891, FASN1, FASN3.
(24) trans-Tetradec-2-enoyl-[acp] <=> Tetradecanoyl-[acp]. Tetradecanoyl-[acp] + NADP+ <=> trans-Tetradec-2-enoyl-[acp] + NADPH + H+ (R04967, EC 2.3.1.85, 1.3.1.-). Catalysed by fatty acid synthase, animal type: LOC105386886, LOC105386888, LOC105386889, LOC105386890, LOC105386891, FASN1, FASN3; mitochondrial enoyl-[acyl-carrier protein] reductase / trans-2-enoyl-CoA reductase: LOC105388157.
(25) Tetradecanoyl-[acp] + Malonyl-[acyl-carrier protein] <=> 3-Oxohexadecanoyl-[acp]. Tetradecanoyl-[acp] + Malonyl-[acyl-carrier protein] <=> 3-Oxohexadecanoyl-[acp] + CO2 + Acyl-carrier protein (R04968, EC 2.3.1.179, 2.3.1.85). Catalysed by fatty acid synthase, animal type: LOC105386886, LOC105386888, LOC105386889, LOC105386890, LOC105386891, FASN1, FASN3; 3-oxoacyl-[acyl-carrier-protein] synthase II: LOC105380423.
(26) 3-Oxohexadecanoyl-[acp] <=> (3R)-3-Hydroxypalmitoyl-[acyl-carrier protein]. (3R)-3-Hydroxypalmitoyl-[acyl-carrier protein] + NADP+ <=> 3-Oxohexadecanoyl-[acp] + NADPH + H+ (R04543, EC 2.3.1.85). Catalysed by fatty acid synthase, animal type: LOC105386886, LOC105386888, LOC105386889, LOC105386890, LOC105386891, FASN1, FASN3.
(27) (3R)-3-Hydroxypalmitoyl-[acyl-carrier protein] <=> trans-Hexadec-2-enoyl-[acp]. (3R)-3-Hydroxypalmitoyl-[acyl-carrier protein] <=> trans-Hexadec-2-enoyl-[acp] + H2O (R04544, EC 2.3.1.85). Catalysed by fatty acid synthase, animal type: LOC105386886, LOC105386888, LOC105386889, LOC105386890, LOC105386891, FASN1, FASN3.
(28) trans-Hexadec-2-enoyl-[acp] <=> Hexadecanoyl-[acp]. Hexadecanoyl-[acp] + NADP+ <=> trans-Hexadec-2-enoyl-[acp] + NADPH + H+ (R04970, EC 2.3.1.85, 1.3.1.-). Catalysed by fatty acid synthase, animal type: LOC105386886, LOC105386888, LOC105386889, LOC105386890, LOC105386891, FASN1, FASN3; mitochondrial enoyl-[acyl-carrier protein] reductase / trans-2-enoyl-CoA reductase: LOC105388157.

[beta-Oxidation (module M00087, complete in this genome)]
(1) Palmitoyl-CoA <=> trans-Hexadec-2-enoyl-CoA. Palmitoyl-CoA + FAD <=> trans-Hexadec-2-enoyl-CoA + FADH2 (R01279, EC 1.3.3.6, 1.3.8.7). Catalysed by acyl-CoA oxidase: Acox3 (105380932), LOC105381535 (105381535), LOC105385488 (105385488), LOC105397949 (105397949), LOC105398033 (105398033), LOC105398034 (105398034), LOC105398035 (105398035); acyl-CoA dehydrogenase: Mcad (105381602).
(2) trans-Hexadec-2-enoyl-CoA <=> (S)-3-Hydroxyhexadecanoyl-CoA. (S)-3-Hydroxyhexadecanoyl-CoA <=> trans-Hexadec-2-enoyl-CoA + H2O (R04738, EC 4.2.1.17). Catalysed by enoyl-CoA hydratase: Echs1 (105393519); enoyl-CoA hydratase / long-chain 3-hydroxyacyl-CoA dehydrogenase: Mtpalpha (105387328).
(3) (S)-3-Hydroxyhexadecanoyl-CoA <=> 3-Oxopalmitoyl-CoA. (S)-3-Hydroxyhexadecanoyl-CoA + NAD+ <=> 3-Oxopalmitoyl-CoA + NADH + H+ (R04737, EC 1.1.1.211, 1.1.1.35). Catalysed by 3-hydroxyacyl-CoA dehydrogenase: 3HCD (105384951), 105396360; enoyl-CoA hydratase / long-chain 3-hydroxyacyl-CoA dehydrogenase: Mtpalpha.
(4) 3-Oxopalmitoyl-CoA <=> Tetradecanoyl-CoA + Acetyl-CoA. Tetradecanoyl-CoA + Acetyl-CoA <=> CoA + 3-Oxopalmitoyl-CoA (R03991, EC 2.3.1.16). Catalysed by acetyl-CoA acyltransferase 2: LOC105384039 (105384039), yip2 (105394722), LOC125488443 (125488443); acetyl-CoA acyltransferase: Mtpbeta (105394300).
(5) Tetradecanoyl-CoA <=> trans-Tetradec-2-enoyl-CoA. Tetradecanoyl-CoA + FAD <=> trans-Tetradec-2-enoyl-CoA + FADH2 (R03990, EC 1.3.3.6, 1.3.8.7). Catalysed by acyl-CoA oxidase: Acox3, LOC105381535, LOC105385488, LOC105397949, LOC105398033, LOC105398034, LOC105398035; acyl-CoA dehydrogenase: Mcad.
(6) trans-Tetradec-2-enoyl-CoA <=> (S)-3-Hydroxytetradecanoyl-CoA. (S)-3-Hydroxytetradecanoyl-CoA <=> trans-Tetradec-2-enoyl-CoA + H2O (R04740, EC 4.2.1.17). Catalysed by enoyl-CoA hydratase: Echs1; enoyl-CoA hydratase / long-chain 3-hydroxyacyl-CoA dehydrogenase: Mtpalpha.
(7) (S)-3-Hydroxytetradecanoyl-CoA <=> 3-Oxotetradecanoyl-CoA. (S)-3-Hydroxytetradecanoyl-CoA + NAD+ <=> 3-Oxotetradecanoyl-CoA + NADH (R04739, EC 1.1.1.211, 1.1.1.35). Catalysed by 3-hydroxyacyl-CoA dehydrogenase: 3HCD, 105396360; enoyl-CoA hydratase / long-chain 3-hydroxyacyl-CoA dehydrogenase: Mtpalpha.
(8) 3-Oxotetradecanoyl-CoA <=> Lauroyl-CoA + Acetyl-CoA. Lauroyl-CoA + Acetyl-CoA <=> CoA + 3-Oxotetradecanoyl-CoA (R03858, EC 2.3.1.16). Catalysed by acetyl-CoA acyltransferase 2: LOC105384039, yip2, LOC125488443; acetyl-CoA acyltransferase: Mtpbeta.
(9) Lauroyl-CoA <=> 2-trans-Dodecenoyl-CoA. Lauroyl-CoA + FAD <=> 2-trans-Dodecenoyl-CoA + FADH2 (R03857, EC 1.3.3.6, 1.3.8.7). Catalysed by acyl-CoA oxidase: Acox3, LOC105381535, LOC105385488, LOC105397949, LOC105398033, LOC105398034, LOC105398035; acyl-CoA dehydrogenase: Mcad.
(10) 2-trans-Dodecenoyl-CoA <=> (S)-3-Hydroxydodecanoyl-CoA. (S)-3-Hydroxydodecanoyl-CoA <=> 2-trans-Dodecenoyl-CoA + H2O (R04170, EC 4.2.1.17). Catalysed by enoyl-CoA hydratase: Echs1; enoyl-CoA hydratase / long-chain 3-hydroxyacyl-CoA dehydrogenase: Mtpalpha.
(11) (S)-3-Hydroxydodecanoyl-CoA <=> 3-Oxododecanoyl-CoA. (S)-3-Hydroxydodecanoyl-CoA + NAD+ <=> 3-Oxododecanoyl-CoA + NADH + H+ (R04741, EC 1.1.1.211, 1.1.1.35). Catalysed by 3-hydroxyacyl-CoA dehydrogenase: 3HCD, 105396360; enoyl-CoA hydratase / long-chain 3-hydroxyacyl-CoA dehydrogenase: Mtpalpha.
(12) 3-Oxododecanoyl-CoA <=> Decanoyl-CoA + Acetyl-CoA. Decanoyl-CoA + Acetyl-CoA <=> CoA + 3-Oxododecanoyl-CoA (R04742, EC 2.3.1.16). Catalysed by acetyl-CoA acyltransferase 2: LOC105384039, yip2, LOC125488443; acetyl-CoA acyltransferase: Mtpbeta.
(13) Decanoyl-CoA <=> trans-Dec-2-enoyl-CoA. Decanoyl-CoA + FAD <=> trans-Dec-2-enoyl-CoA + FADH2 (R04754, EC 1.3.3.6, 1.3.8.7). Catalysed by acyl-CoA oxidase: Acox3, LOC105381535, LOC105385488, LOC105397949, LOC105398033, LOC105398034, LOC105398035; acyl-CoA dehydrogenase: Mcad.
(14) trans-Dec-2-enoyl-CoA <=> (S)-Hydroxydecanoyl-CoA. (S)-Hydroxydecanoyl-CoA <=> trans-Dec-2-enoyl-CoA + H2O (R04744, EC 4.2.1.17). Catalysed by enoyl-CoA hydratase: Echs1; enoyl-CoA hydratase / long-chain 3-hydroxyacyl-CoA dehydrogenase: Mtpalpha.
(15) (S)-Hydroxydecanoyl-CoA <=> 3-Oxodecanoyl-CoA. (S)-Hydroxydecanoyl-CoA + NAD+ <=> 3-Oxodecanoyl-CoA + NADH + H+ (R04743, EC 1.1.1.211, 1.1.1.35). Catalysed by 3-hydroxyacyl-CoA dehydrogenase: 3HCD, 105396360; enoyl-CoA hydratase / long-chain 3-hydroxyacyl-CoA dehydrogenase: Mtpalpha.
(16) 3-Oxodecanoyl-CoA <=> Octanoyl-CoA + Acetyl-CoA. Octanoyl-CoA + Acetyl-CoA <=> CoA + 3-Oxodecanoyl-CoA (R03778, EC 2.3.1.16). Catalysed by acetyl-CoA acyltransferase 2: LOC105384039, yip2, LOC125488443; acetyl-CoA acyltransferase: Mtpbeta.
(17) Octanoyl-CoA <=> trans-Oct-2-enoyl-CoA. Octanoyl-CoA + FAD <=> trans-Oct-2-enoyl-CoA + FADH2 (R03777, EC 1.3.3.6, 1.3.8.7). Catalysed by acyl-CoA oxidase: Acox3, LOC105381535, LOC105385488, LOC105397949, LOC105398033, LOC105398034, LOC105398035; acyl-CoA dehydrogenase: Mcad.
(18) trans-Oct-2-enoyl-CoA <=> (S)-3-Hydroxyoctanoyl-CoA. (S)-3-Hydroxyoctanoyl-CoA <=> trans-Oct-2-enoyl-CoA + H2O (R04746, EC 4.2.1.17). Catalysed by enoyl-CoA hydratase: Echs1; enoyl-CoA hydratase / long-chain 3-hydroxyacyl-CoA dehydrogenase: Mtpalpha.
(19) (S)-3-Hydroxyoctanoyl-CoA <=> 3-Oxooctanoyl-CoA. (S)-3-Hydroxyoctanoyl-CoA + NAD+ <=> 3-Oxooctanoyl-CoA + NADH + H+ (R04745, EC 1.1.1.211, 1.1.1.35). Catalysed by 3-hydroxyacyl-CoA dehydrogenase: 3HCD, 105396360; enoyl-CoA hydratase / long-chain 3-hydroxyacyl-CoA dehydrogenase: Mtpalpha.
(20) 3-Oxooctanoyl-CoA <=> Hexanoyl-CoA + Acetyl-CoA. Hexanoyl-CoA + Acetyl-CoA <=> CoA + 3-Oxooctanoyl-CoA (R04747, EC 2.3.1.16). Catalysed by acetyl-CoA acyltransferase 2: LOC105384039, yip2, LOC125488443; acetyl-CoA acyltransferase: Mtpbeta.
(21) Hexanoyl-CoA <=> trans-Hex-2-enoyl-CoA. Hexanoyl-CoA + FAD <=> trans-Hex-2-enoyl-CoA + FADH2 (R04751, EC 1.3.3.6, 1.3.8.1, 1.3.8.5, 1.3.8.7). Catalysed by acyl-CoA oxidase: Acox3, LOC105381535, LOC105385488, LOC105397949, LOC105398033, LOC105398034, LOC105398035; butyryl-CoA dehydrogenase: Arc42 (105386881); acyl-CoA dehydrogenase: Mcad; short-chain 2-methylacyl-CoA dehydrogenase: Acade (105383530).
(22) trans-Hex-2-enoyl-CoA <=> (S)-Hydroxyhexanoyl-CoA. (S)-Hydroxyhexanoyl-CoA <=> trans-Hex-2-enoyl-CoA + H2O (R04749, EC 4.2.1.17). Catalysed by enoyl-CoA hydratase: Echs1; enoyl-CoA hydratase / long-chain 3-hydroxyacyl-CoA dehydrogenase: Mtpalpha.
(23) (S)-Hydroxyhexanoyl-CoA <=> 3-Oxohexanoyl-CoA. (S)-Hydroxyhexanoyl-CoA + NAD+ <=> 3-Oxohexanoyl-CoA + NADH + H+ (R04748, EC 1.1.1.211, 1.1.1.35). Catalysed by 3-hydroxyacyl-CoA dehydrogenase: 3HCD, 105396360; enoyl-CoA hydratase / long-chain 3-hydroxyacyl-CoA dehydrogenase: Mtpalpha.
(24) 3-Oxohexanoyl-CoA <=> Butanoyl-CoA + Acetyl-CoA. Acetyl-CoA + Butanoyl-CoA <=> CoA + 3-Oxohexanoyl-CoA (R01177, EC 2.3.1.16, 2.3.1.9). Catalysed by acetyl-CoA C-acetyltransferase: Acat1 (105383944); acetyl-CoA acyltransferase 2: LOC105384039, yip2, LOC125488443; acetyl-CoA acyltransferase: Mtpbeta.
(25) Butanoyl-CoA <=> Crotonoyl-CoA. Butanoyl-CoA + FAD <=> FADH2 + Crotonoyl-CoA (R01175, EC 1.3.3.6, 1.3.8.1, 1.3.8.7). Catalysed by acyl-CoA oxidase: Acox3, LOC105381535, LOC105385488, LOC105397949, LOC105398033, LOC105398034, LOC105398035; butyryl-CoA dehydrogenase: Arc42; acyl-CoA dehydrogenase: Mcad; short-chain 2-methylacyl-CoA dehydrogenase: Acade.
(26) Crotonoyl-CoA <=> (S)-3-Hydroxybutanoyl-CoA. (S)-3-Hydroxybutanoyl-CoA <=> Crotonoyl-CoA + H2O (R03026, EC 4.2.1.17). Catalysed by enoyl-CoA hydratase: Echs1; enoyl-CoA hydratase / long-chain 3-hydroxyacyl-CoA dehydrogenase: Mtpalpha.
(27) (S)-3-Hydroxybutanoyl-CoA <=> Acetoacetyl-CoA. (S)-3-Hydroxybutanoyl-CoA + NAD+ <=> Acetoacetyl-CoA + NADH + H+ (R01975, EC 1.1.1.35). Catalysed by 3-hydroxyacyl-CoA dehydrogenase: 3HCD, 105396360.
(28) Acetoacetyl-CoA <=> Acetyl-CoA. 2 Acetyl-CoA <=> CoA + Acetoacetyl-CoA (R00238, EC 2.3.1.16, 2.3.1.9). Catalysed by acetyl-CoA C-acetyltransferase: Acat1; acetyl-CoA acyltransferase 2: LOC105384039, yip2, LOC125488443; acetyl-CoA acyltransferase: Mtpbeta.

[Fatty acid elongation in mitochondria (module M00085, complete in this genome)]
(1) Acyl-CoA + Acetyl-CoA => 3-Oxoacyl-CoA. Acyl-CoA + Acetyl-CoA <=> CoA + 3-Oxoacyl-CoA (R00391, EC 2.3.1.16). Catalysed by acetyl-CoA acyltransferase 2: LOC105384039, yip2, LOC125488443; acetyl-CoA acyltransferase: Mtpbeta.
(2) 3-Oxoacyl-CoA => (3S)-3-Hydroxyacyl-CoA. (3S)-3-Hydroxyacyl-CoA + NAD+ <=> 3-Oxoacyl-CoA + NADH + H+ (R01778, EC 1.1.1.211, 1.1.1.35). Catalysed by 3-hydroxyacyl-CoA dehydrogenase: 3HCD, 105396360; enoyl-CoA hydratase / long-chain 3-hydroxyacyl-CoA dehydrogenase: Mtpalpha.
(3) (3S)-3-Hydroxyacyl-CoA => trans-2,3-Dehydroacyl-CoA. (3S)-3-Hydroxyacyl-CoA <=> trans-2,3-Dehydroacyl-CoA + H2O (R02685, EC 4.2.1.17). Catalysed by enoyl-CoA hydratase: Echs1; enoyl-CoA hydratase / long-chain 3-hydroxyacyl-CoA dehydrogenase: Mtpalpha.
(4) trans-2,3-Dehydroacyl-CoA => Acyl-CoA. Acyl-CoA + NADP+ <=> trans-2,3-Dehydroacyl-CoA + NADPH + H+ (R07162, EC 1.3.1.38). Catalysed by mitochondrial enoyl-[acyl-carrier protein] reductase / trans-2-enoyl-CoA reductase: LOC105388157.
(5) From the substrate of step 1: Butanoyl-CoA + Acetyl-CoA <=> 3-Oxohexanoyl-CoA. Reaction R01177 (Acat1, LOC105384039, yip2, LOC125488443, Mtpbeta), as in step 24 of module M00087.
(6) 3-Oxohexanoyl-CoA <=> (S)-Hydroxyhexanoyl-CoA. Reaction R04748 (3HCD, 105396360, Mtpalpha), as in step 23 of module M00087.
(7) (S)-Hydroxyhexanoyl-CoA <=> trans-Hex-2-enoyl-CoA. Reaction R04749 (Echs1, Mtpalpha), as in step 22 of module M00087.
(8) trans-Hex-2-enoyl-CoA <=> Hexanoyl-CoA. trans-Hex-2-enoyl-CoA + NADPH + H+ <=> Hexanoyl-CoA + NADP+ (R06985, EC 1.3.1.38). Catalysed by mitochondrial enoyl-[acyl-carrier protein] reductase / trans-2-enoyl-CoA reductase: LOC105388157.
(9) Hexanoyl-CoA + Acetyl-CoA <=> 3-Oxooctanoyl-CoA. Reaction R04747 (LOC105384039, yip2, LOC125488443, Mtpbeta), as in step 20 of module M00087.
(10) 3-Oxooctanoyl-CoA <=> (S)-3-Hydroxyoctanoyl-CoA. Reaction R04745 (3HCD, 105396360, Mtpalpha), as in step 19 of module M00087.
(11) (S)-3-Hydroxyoctanoyl-CoA <=> trans-Oct-2-enoyl-CoA. Reaction R04746 (Echs1, Mtpalpha), as in step 18 of module M00087.
(12) trans-Oct-2-enoyl-CoA <=> Octanoyl-CoA. Octanoyl-CoA + NADP+ <=> trans-Oct-2-enoyl-CoA + NADPH + H+ (R03776, EC 1.3.1.38). Catalysed by mitochondrial enoyl-[acyl-carrier protein] reductase / trans-2-enoyl-CoA reductase: LOC105388157.
(13) Octanoyl-CoA + Acetyl-CoA <=> 3-Oxodecanoyl-CoA. Reaction R03778 (LOC105384039, yip2, LOC125488443, Mtpbeta), as in step 16 of module M00087.
(14) 3-Oxodecanoyl-CoA <=> (S)-Hydroxydecanoyl-CoA. Reaction R04743 (3HCD, 105396360, Mtpalpha), as in step 15 of module M00087.
(15) (S)-Hydroxydecanoyl-CoA <=> trans-Dec-2-enoyl-CoA. Reaction R04744 (Echs1, Mtpalpha), as in step 14 of module M00087.
(16) trans-Dec-2-enoyl-CoA <=> Decanoyl-CoA. Decanoyl-CoA + NADP+ <=> trans-Dec-2-enoyl-CoA + NADPH + H+ (R04753, EC 1.3.1.38). Catalysed by mitochondrial enoyl-[acyl-carrier protein] reductase / trans-2-enoyl-CoA reductase: LOC105388157.
(17) Decanoyl-CoA + Acetyl-CoA <=> 3-Oxododecanoyl-CoA. Reaction R04742 (LOC105384039, yip2, LOC125488443, Mtpbeta), as in step 12 of module M00087.
(18) 3-Oxododecanoyl-CoA <=> (S)-3-Hydroxydodecanoyl-CoA. Reaction R04741 (3HCD, 105396360, Mtpalpha), as in step 11 of module M00087.
(19) (S)-3-Hydroxydodecanoyl-CoA <=> 2-trans-Dodecenoyl-CoA. Reaction R04170 (Echs1, Mtpalpha), as in step 10 of module M00087.
(20) 2-trans-Dodecenoyl-CoA <=> Lauroyl-CoA. Lauroyl-CoA + NADP+ <=> 2-trans-Dodecenoyl-CoA + NADPH + H+ (R03856, EC 1.3.1.38). Catalysed by mitochondrial enoyl-[acyl-carrier protein] reductase / trans-2-enoyl-CoA reductase: LOC105388157.
(21) Lauroyl-CoA + Acetyl-CoA <=> 3-Oxotetradecanoyl-CoA. Reaction R03858 (LOC105384039, yip2, LOC125488443, Mtpbeta), as in step 8 of module M00087.
(22) 3-Oxotetradecanoyl-CoA <=> (S)-3-Hydroxytetradecanoyl-CoA. Reaction R04739 (3HCD, 105396360, Mtpalpha), as in step 7 of module M00087.
(23) (S)-3-Hydroxytetradecanoyl-CoA <=> trans-Tetradec-2-enoyl-CoA. Reaction R04740 (Echs1, Mtpalpha), as in step 6 of module M00087.
(24) trans-Tetradec-2-enoyl-CoA <=> Tetradecanoyl-CoA. Tetradecanoyl-CoA + NADP+ <=> trans-Tetradec-2-enoyl-CoA + NADPH + H+ (R03989, EC 1.3.1.38). Catalysed by mitochondrial enoyl-[acyl-carrier protein] reductase / trans-2-enoyl-CoA reductase: LOC105388157.
(25) Tetradecanoyl-CoA + Acetyl-CoA <=> 3-Oxopalmitoyl-CoA. Reaction R03991 (LOC105384039, yip2, LOC125488443, Mtpbeta), as in step 4 of module M00087.
(26) 3-Oxopalmitoyl-CoA <=> (S)-3-Hydroxyhexadecanoyl-CoA. Reaction R04737 (3HCD, 105396360, Mtpalpha), as in step 3 of module M00087.
(27) (S)-3-Hydroxyhexadecanoyl-CoA <=> trans-Hexadec-2-enoyl-CoA. Reaction R04738 (Echs1, Mtpalpha), as in step 2 of module M00087.
(28) trans-Hexadec-2-enoyl-CoA <=> Palmitoyl-CoA. Palmitoyl-CoA + NADP+ <=> trans-Hexadec-2-enoyl-CoA + NADPH + H+ (R01278, EC 1.3.1.38). Catalysed by mitochondrial enoyl-[acyl-carrier protein] reductase / trans-2-enoyl-CoA reductase: LOC105388157.

[Citrate cycle (TCA cycle, Krebs cycle) (module M00009, complete in this genome)]
(1) Acetyl-CoA + Oxaloacetate <=> Citrate. Citrate + CoA <=> Acetyl-CoA + H2O + Oxaloacetate (R00351, EC 2.3.3.1). Catalysed by citrate synthase: kdn (125491192).
(2) Citrate <=> Isocitrate. Citrate <=> cis-Aconitate + H2O (R01325, EC 4.2.1.3). Catalysed by aconitate hydratase: mAcon1 (105380453), LOC105384627 (105384627). Then: Isocitrate <=> cis-Aconitate + H2O (R01900, EC 4.2.1.3). Catalysed by aconitate hydratase: mAcon1, LOC105384627. Alternatively: Citrate <=> Isocitrate (R01324, EC 4.2.1.3). Catalysed by aconitate hydratase: mAcon1, LOC105384627.
(3) Isocitrate <=> 2-Oxoglutarate. Isocitrate + NADP+ <=> Oxalosuccinate + NADPH + H+ (R01899, EC 1.1.1.42). Catalysed by isocitrate dehydrogenase: Idh (105385377), 105388551. Then: Oxalosuccinate <=> 2-Oxoglutarate + CO2 (R00268, EC 1.1.1.42). Catalysed by isocitrate dehydrogenase: Idh, 105388551. Alternatively: Isocitrate + NADP+ <=> 2-Oxoglutarate + CO2 + NADPH + H+ (R00267, EC 1.1.1.42). Catalysed by isocitrate dehydrogenase: Idh, 105388551. Alternatively: Isocitrate + NAD+ <=> 2-Oxoglutarate + CO2 + NADH + H+ (R00709, EC 1.1.1.41). Catalysed by isocitrate dehydrogenase (NAD+): Idh3a (105381000), Idh3g (105392385), Idh3b (105392670).
(4) 2-Oxoglutarate + Enzyme N6-(lipoyl)lysine => [Dihydrolipoyllysine-residue succinyltransferase] S-succinyldihydrolipoyllysine. 2-Oxoglutarate + Thiamin diphosphate <=> 3-Carboxy-1-hydroxypropyl-ThPP + CO2 (R00621, EC 1.2.4.2). Catalysed by 2-oxoglutarate dehydrogenase E1 component: LOC105382932 (105382932), Nc73EF (105395068). Then: 3-Carboxy-1-hydroxypropyl-ThPP + Enzyme N6-(lipoyl)lysine <=> [Dihydrolipoyllysine-residue succinyltransferase] S-succinyldihydrolipoyllysine + Thiamin diphosphate (R03316, EC 1.2.4.2). Catalysed by 2-oxoglutarate dehydrogenase E1 component: LOC105382932, Nc73EF. Alternatively: 2-Oxoglutarate + Enzyme N6-(lipoyl)lysine <=> [Dihydrolipoyllysine-residue succinyltransferase] S-succinyldihydrolipoyllysine + CO2 (R01700, EC 1.2.4.2). Catalysed by 2-oxoglutarate dehydrogenase E1 component: LOC105382932, Nc73EF.
(5) [Dihydrolipoyllysine-residue succinyltransferase] S-succinyldihydrolipoyllysine => Succinyl-CoA + Enzyme N6-(dihydrolipoyl)lysine. Succinyl-CoA + Enzyme N6-(dihydrolipoyl)lysine <=> CoA + [Dihydrolipoyllysine-residue succinyltransferase] S-succinyldihydrolipoyllysine (R02570, EC 2.3.1.61). Catalysed by 2-oxoglutarate dehydrogenase E2 component (dihydrolipoamide succinyltransferase): 105392945, 119691956.
(6) Enzyme N6-(dihydrolipoyl)lysine <=> Enzyme N6-(lipoyl)lysine. Enzyme N6-(dihydrolipoyl)lysine + NAD+ <=> Enzyme N6-(lipoyl)lysine + NADH + H+ (R07618, EC 1.8.1.4). Catalysed by dihydrolipoyl dehydrogenase: DLDH (119694941).
(7) Succinyl-CoA <=> Succinate. GTP + Succinate + CoA <=> GDP + Orthophosphate + Succinyl-CoA (R00432, EC 6.2.1.4). Catalysed by succinyl-CoA synthetase alpha subunit: LOC105391905 (105391905); succinyl-CoA synthetase beta subunit: ScsbetaA (105388321), ScsbetaG (105398376). Alternatively: ITP + Succinate + CoA <=> IDP + Orthophosphate + Succinyl-CoA (R00727, EC 6.2.1.4). Catalysed by succinyl-CoA synthetase alpha subunit: LOC105391905; succinyl-CoA synthetase beta subunit: ScsbetaA, ScsbetaG.
(8) Succinate <=> Fumarate. Quinone + Succinate <=> Hydroquinone + Fumarate (R02164, EC 1.3.5.1). Catalysed by succinate dehydrogenase (ubiquinone) flavoprotein subunit: SdhA (105380990); succinate dehydrogenase (ubiquinone) iron-sulfur subunit: 105379961, 105386053; succinate dehydrogenase (ubiquinone) cytochrome b560 subunit: LOC105384727 (105384727), 105385200; succinate dehydrogenase (ubiquinone) membrane anchor subunit: SdhD (105395521).
(9) Fumarate <=> (S)-Malate. (S)-Malate <=> Fumarate + H2O (R01082, EC 4.2.1.2). Catalysed by fumarate hydratase, class II: LOC105380827 (105380827).
(10) (S)-Malate <=> Oxaloacetate. (S)-Malate + NAD+ <=> Oxaloacetate + NADH + H+ (R00342, EC 1.1.1.37). Catalysed by malate dehydrogenase: Mdh1 (105383268); malate dehydrogenase: LOC105388980 (105388980), Mdh2 (105394135).

[Pentose phosphate pathway (Pentose phosphate cycle) (module M00004, complete in this genome)]
(1) beta-D-Glucose 6-phosphate <=> D-Glucono-1,5-lactone 6-phosphate. beta-D-Glucose 6-phosphate + NADP+ <=> D-Glucono-1,5-lactone 6-phosphate + NADPH + H+ (R02736, EC 1.1.1.363, 1.1.1.49). Catalysed by glucose-6-phosphate 1-dehydrogenase: Zw (105388922). Alternatively: beta-D-Glucose 6-phosphate + NAD+ <=> D-Glucono-1,5-lactone 6-phosphate + NADH + H+ (R10907, EC 1.1.1.363). Catalysed by glucose-6-phosphate 1-dehydrogenase: Zw.
(2) D-Glucono-1,5-lactone 6-phosphate <=> 6-Phospho-D-gluconate. D-Glucono-1,5-lactone 6-phosphate + H2O <=> 6-Phospho-D-gluconate (R02035, EC 3.1.1.31). Catalysed by 6-phosphogluconolactonase: 6pgl (105393211).
(3) 6-Phospho-D-gluconate <=> D-Ribulose 5-phosphate. 6-Phospho-D-gluconate + NADP+ <=> D-Ribulose 5-phosphate + CO2 + NADPH + H+ (R01528, EC 1.1.1.44). Catalysed by 6-phosphogluconate dehydrogenase: Pgd (105381591). Alternatively: 6-Phospho-D-gluconate + NAD+ <=> D-Ribulose 5-phosphate + CO2 + NADH + H+ (R10221, EC 1.1.1.343). Catalysed by 6-phosphogluconate dehydrogenase: Pgd.
(4) D-Ribulose 5-phosphate <=> D-Xylulose 5-phosphate (R01529, EC 5.1.3.1). Catalysed by ribulose-phosphate 3-epimerase: Rpe (105392579).
(5) From the product of step 3: D-Ribulose 5-phosphate <=> D-Ribose 5-phosphate. D-Ribose 5-phosphate <=> D-Ribulose 5-phosphate (R01056, EC 5.3.1.6). Catalysed by ribose 5-phosphate isomerase A: Rpi (105392516).
(6) D-Ribose 5-phosphate + D-Xylulose 5-phosphate <=> Sedoheptulose 7-phosphate + D-Glyceraldehyde 3-phosphate. Sedoheptulose 7-phosphate + D-Glyceraldehyde 3-phosphate <=> D-Ribose 5-phosphate + D-Xylulose 5-phosphate (R01641, EC 2.2.1.1). Catalysed by transketolase: 105391458.
(7) Sedoheptulose 7-phosphate + D-Glyceraldehyde 3-phosphate <=> D-Erythrose 4-phosphate + D-Fructose 6-phosphate (R08575, EC 2.2.1.2). Catalysed by transaldolase: Taldo (105386299).
